One subsystem of iMM904 (cselig/COBRApy_tools), a genome-scale metabolic model of Saccharomyces cerevisiae S288C: 13 reactions and 22 genes.

1. aconitase, EC 4.2.1.3
   Citrate ⇌ Isocitrate  (cytosol)
   Genes: ACO1

2. isocitrate dehydrogenase NADP, EC 1.1.1.42
   Isocitrate + NADP+ → 2 Oxoglutarate + CO2 + Nicotinamide adenine dinucleotide phosphate reduced  (cytosol)
   Genes: IDP2

3. citrate synthase, EC 2.3.3.1, 2.3.3.16, 2.3.3.3
   Acetyl CoA + H2O + Oxaloacetate → Citrate + CoA + H  (mitochondria)
   Genes: CIT1 or CIT3

4. Aconitate hydratase, EC 4.2.1.3
   Citrate ⇌ Isocitrate  (mitochondria)
   Genes: ACO1 or ACO2

5. Isocitrate dehydrogenase NAD, EC 1.1.1.41
   Isocitrate + NAD+ → 2 Oxoglutarate + CO2 + Nicotinamide adenine dinucleotide reduced  (mitochondria)
   Genes: IDH1 and IDH2

6. oxoglutarate dehydrogenase lipoamide, EC 1.2.4.2
   2 Oxoglutarate + H + Lipoamide ⇌ CO2 + S Succinyldihydrolipoamide  (mitochondria)
   Genes: KGD1 and KGD2 and LPD1

7. oxoglutarate dehydrogenase dihydrolipoamide S succinyltransferase, EC 2.3.1.61
   CoA + S Succinyldihydrolipoamide → Dihydrolipoamide + Succinyl CoA  (mitochondria)
   Genes: KGD1 and KGD2 and LPD1

8. Succinate CoA ligase ADP forming, EC 6.2.1.5
   ATP + CoA + Succinate ⇌ ADP + Phosphate + Succinyl CoA  (mitochondria)
   Genes: LSC2 and LSC1

9. Isocitrate dehydrogenase NADP, EC 1.1.1.42
   Isocitrate + NADP+ → 2 Oxoglutarate + CO2 + Nicotinamide adenine dinucleotide phosphate reduced  (mitochondria)
   Genes: IDP1

10. citrate synthase, EC 2.3.3.1, 2.3.3.16, 2.3.3.3
   Acetyl CoA + H2O + Oxaloacetate → Citrate + CoA + H  (peroxisome)
   Genes: CIT2

11. Isocitrate dehydrogenase NADP, EC 1.1.1.42
   Isocitrate + NADP+ → 2 Oxoglutarate + CO2 + Nicotinamide adenine dinucleotide phosphate reduced  (peroxisome)
   Genes: IDP3

12. Itaconate CoA ligase ADP forming mitochondrial, EC 6.2.1.5
   ATP + CoA + Itaconate ⇌ ADP + Itaconyl CoA + Phosphate  (mitochondria)
   Genes: LSC2 and LSC1

13. succinate dehydrogenase ubiquinone 6 mitochondrial, EC 1.3.5.1
   Ubiquinone 6 + Succinate ⇌ Fumarate + Ubiquinol 6  (mitochondria)
   Genes: (SDH4 and SDH3 and SDH1 and SDH2) or (SDH3 and SDH1 and SDH2 and SHH4) or (SDH4 and SDH1 and SDH2 and SHH3) or (SDH4 and SDH9 and SDH3 and SDH2)

Genes: ACO1, ACO2, KGD1, KGD2, LPD1, CIT1, CIT3, CIT2, IDH1, IDH2, IDP2, IDP1, IDP3, LSC2, LSC1, SDH4, SDH3, SDH1, SDH2, SHH4, SHH3, SDH9

Subsystem: Citric Acid Cycle